One subsystem of Lactobacillus plantarum 90sk (Tjmoutinho/Lactobacillus), a genome-scale metabolic model of Lactiplantibacillus plantarum: 7 reactions and 8 genes.
The model file names no subsystems; reactions are grouped by the subsystem or pathway that their identifiers have in BiGG, VMH, KEGG or MetaCyc, so a group may be only a fragment of its pathway.

reaction | equation | compartment | EC | gene rule | PMID
dTTP:alpha-D-glucose-1-phosphate thymidylyltransferase | Glucose-1-phosphate + TTP <=> PPi + dTDPglucose | cytosol | 2.7.7.24 | 1590__SBML_DOTKSBML_DOT__peg_._3186 | -
dTDPglucose 4,6-hydro-lyase | dTDPglucose => H2O + dTDP-4-oxo-6-deoxy-D-glucose | cytosol | 4.2.1.46 | 1590__SBML_DOTKSBML_DOT__peg_._3184 | -
dTDP-4-dehydro-6-deoxy-D-glucose 3,5-epimerase | dTDP-4-oxo-6-deoxy-D-glucose <=> dTDP-4-oxo-L-rhamnose | cytosol | 5.1.3.13 | 1590__SBML_DOTKSBML_DOT__peg_._3185 | -
dTDP-6-deoxy-L-mannose:NADP+ 4-oxidoreductase | NADP + dTDP-rhamnose <=> NADPH + H+ + dTDP-4-oxo-L-rhamnose | cytosol | 1.1.1.133 | 1590__SBML_DOTKSBML_DOT__peg_._3183 or 1590__SBML_DOTKSBML_DOT__peg_._3183 | -
1D-myo-Inositol 3-phosphate phosphohydrolase | H2O + Inositol 3-phosphate => Phosphate + L-Inositol | cytosol | 3.1.3.25 | 1590__SBML_DOTKSBML_DOT__peg_._2668 | -
ATP:streptomycin 6-phosphotransferase | ATP + Streptomycin <=> ADP + Streptomycin 6-phosphate | cytosol | 2.7.1.72 | 1590__SBML_DOTKSBML_DOT__peg_._3060 or 1590__SBML_DOTKSBML_DOT__peg_._933 | -
ATP:D-glucose 6-phosphotransferase | ATP + D-Glucose <=> ADP + H+ + D-glucose-6-phosphate | cytosol | 2.7.1.1, 2.7.1.2 | 1590__SBML_DOTKSBML_DOT__peg_._330 | -

Genes: 1590__SBML_DOTKSBML_DOT__peg_._3185, 1590__SBML_DOTKSBML_DOT__peg_._3184, 1590__SBML_DOTKSBML_DOT__peg_._3186, 1590__SBML_DOTKSBML_DOT__peg_._2668, 1590__SBML_DOTKSBML_DOT__peg_._3060, 1590__SBML_DOTKSBML_DOT__peg_._933, 1590__SBML_DOTKSBML_DOT__peg_._330, 1590__SBML_DOTKSBML_DOT__peg_._3183

Subsystem: Streptomycin biosynthesis